Pentose and glucuronate interconversions in Bacillus tusciae (strain DSM 2912 / NBRC 15312 / T2)
Subsystem of Path2Models BMID000000140889, a genome-scale metabolic model of Bacillus tusciae (strain DSM 2912 / NBRC 15312 / T2). It holds 3 reactions and 5 genes.
The model assigns no subsystems; reactions are grouped by the KEGG pathway of their KEGG reaction, so a group may be only a fragment of its pathway. Arrows are two-way because the pipeline did not curate directions.

- D-xylulose 5-phosphate(2-) <=> D-ribulose 5-phosphate(2-) in the intracellular. D-Ribulose-5-phosphate 3-epimerase (EC 5.1.3.1), encoded by Btus_1428.
- H(+) + diphosphate(3-) + UDP-D-glucose(2-) <=> H(+) + UTP (3-) + alpha-D-glucose 1-phosphate(2-) in the intracellular. UTP:alpha-D-glucose-1-phosphate uridylyltransferase (EC 2.7.7.9), encoded by Btus_0827.
- H2O + NADP(+) + 2,5-dioxopentanoate <=> 2 H(+) + 2-oxoglutarate + NADPH in the intracellular. 2,5-dioxopentanoate:NADP+ 5-oxidoreductase (EC 1.2.1.-, 1.2.1.26, 1.2.1.3), encoded by Btus_0847 or Btus_1063 or Btus_1241.